A KEGG organism pathway
Organism: Roseovarius sp. THAF27 (Prokaryotes > Bacteria > Alphaproteobacteria > Roseovarius)
Derived from the reference map by orthology, which does not show that the pathway is active here.

[Reactions]
- L-Methionine => S-Adenosyl-L-methionine. Orthophosphate + Diphosphate + S-Adenosyl-L-methionine <=> ATP + L-Methionine + H2O (R00177, EC 2.5.1.6). Catalysed by S-adenosylmethionine synthetase: metK (FIU89_13295).
- 3-Dehydroshikimate => 3,5-Dehydroshikimate. 3-Dehydroshikimate + NADP+ <=> 3,5-Dehydroshikimate + NADPH + H+ (R12885, EC 1.1.1.25). Catalysed by shikimate dehydrogenase: aroE (FIU89_20365).

The pathway described above: Biosynthesis of various plant secondary metabolites - Roseovarius sp. THAF27
KEGG pathway roh00999
Class: Metabolism > Biosynthesis of other secondary metabolites
